Reactions with no subsystem in Firmicutes bacterium CAG:170 (metagenomic species pangenome msp_0361) (part 2 of 3)
Subsystem of Gut microbiome atlas model msp_0361, a genome-scale metabolic model of Firmicutes bacterium CAG:170 (metagenomic species pangenome msp_0361). It holds 493 reactions.

- Glycerol-3-phosphate + Tetradecenoyl-ACP ⇌ ACP + 1-tetradec-7-enoyl-sn-glycerol 3-phosphate in the cytosol. glycerol-3-phosphate acyltransferase (C14:1) (EC 2.3.1.15), no gene assigned.
- Glycerol-3-phosphate + Octadecenoyl-ACP ⇌ ACP + 1-octadec-11-enoyl-sn-glycerol 3-phosphate in the cytosol. glycerol-3-phosphate acyltransferase (C18:1) (EC 2.3.1.15), no gene assigned.
- H2O + 1-octadec-11-enoyl-sn-glycerol 3-phosphate → H+ + Glycerol-3-phosphate + octadecenoate in the cytosol. Lysophospholipase L1 (2-acylglycerophosphotidate, n-C18:1) (periplasm) (EC 3.1.1.5), no gene assigned.
- Glycerol-3-phosphate + Myristoyl-ACP → ACP + 1-tetradecanoyl-sn-glycerol 3-phosphate in the cytosol. glycerol-3-phosphate acyltransferase (C14:0) (EC 2.3.1.15), no gene assigned.
- Myristoyl-ACP + 1-tetradecanoyl-sn-glycerol 3-phosphate → ACP + 1,2-ditetradecanoyl-sn-glycerol 3-phosphate in the cytosol. 1-tetradecanoyl-sn-glycerol 3-phosphate O-acyltransferase (n-C14:0) (EC 2.3.1.51), no gene assigned.
- H2O + 1-tetradecanoyl-sn-glycerol 3-phosphate → H+ + Glycerol-3-phosphate + Myristic acid in the cytosol. Lysophospholipase L1 (2-acylglycerophosphotidate, n-C14:0) (periplasm) (EC 3.1.1.5), no gene assigned.
- Glycerol-3-phosphate + Palmitoyl-ACP → ACP + 1-hexadecanoyl-sn-glycerol 3-phosphate in the cytosol. glycerol-3-phosphate acyltransferase (C16:0) (EC 2.3.1.15), no gene assigned.
- Palmitoyl-ACP + 1-hexadecanoyl-sn-glycerol 3-phosphate → ACP + 1,2-dihexadecanoyl-sn-glycerol 3-phosphate in the cytosol. 1-hexadecanoyl-sn-glycerol 3-phosphate O-acyltransferase (n-C16:0) (EC 2.3.1.51), no gene assigned.
- H2O + 1-hexadecanoyl-sn-glycerol 3-phosphate → H+ + Glycerol-3-phosphate + Palmitate in the cytosol. Lysophospholipase L1 (2-acylglycerophosphotidate, n-C16:0) (periplasm) (EC 3.1.1.5), no gene assigned.
- Glycerol-3-phosphate + Hexadecenoyl-ACP → ACP + 1-hexadec-9-enoyl-sn-glycerol 3-phosphate in the cytosol. glycerol-3-phosphate acyltransferase (C16:1) (EC 2.3.1.15), no gene assigned.
- Hexadecenoyl-ACP + 1-hexadec-9-enoyl-sn-glycerol 3-phosphate → ACP + 1,2-dihexadec-9-enoyl-sn-glycerol 3-phosphate in the cytosol. 1-hexadec-7-enoyl-sn-glycerol 3-phosphate O-acyltransferase (n-C16:1) (EC 2.3.1.51), no gene assigned.
- H2O + 1-hexadec-9-enoyl-sn-glycerol 3-phosphate → H+ + Glycerol-3-phosphate + hexadecenoate in the cytosol. Lysophospholipase L1 (2-acylglycerophosphotidate, n-C16:1) (periplasm) (EC 3.1.1.5), no gene assigned.
- Glycerol-3-phosphate + Octadecanoyl-ACP → ACP + 1-octadecanoyl-sn-glycerol 3-phosphate in the cytosol. glycerol-3-phosphate acyltransferase (C18:0) (EC 2.3.1.15), no gene assigned.
- Octadecanoyl-ACP + 1-octadecanoyl-sn-glycerol 3-phosphate → ACP + 1,2-dioctadecanoyl-sn-glycerol 3-phosphate in the cytosol. 1-octadecanoyl-sn-glycerol 3-phosphate O-acyltransferase (n-C18:0) (EC 2.3.1.51), no gene assigned.
- H2O + 1-octadecanoyl-sn-glycerol 3-phosphate → H+ + Glycerol-3-phosphate + ocdca in the cytosol. Lysophospholipase L1 (2-acylglycerophosphotidate, n-C18:0) (periplasm) (EC 3.1.1.5), no gene assigned.
- Glycerol-3-phosphate + Palmitoyl-CoA → CoA + 1-hexadecanoyl-sn-glycerol 3-phosphate in the cytosol. palmitoyl-glycerol-3-phosphate O-acyltransferase (EC 2.3.1.15), no gene assigned.
- Palmitoyl-CoA + 1-hexadecanoyl-sn-glycerol 3-phosphate → CoA + 1,2-dihexadecanoyl-sn-glycerol 3-phosphate in the cytosol. palmitoyl-1-acylglycerol-3-phosphate O-acyltransferase (EC 2.3.1.51), no gene assigned.
- Glycerol-3-phosphate + Myristoyl-CoA → CoA + 1-tetradecanoyl-sn-glycerol 3-phosphate in the cytosol. myristoyl-glycerol-3-phosphate O-acyltransferase (EC 2.3.1.15), no gene assigned.
- Myristoyl-CoA + 1-tetradecanoyl-sn-glycerol 3-phosphate → CoA + 1,2-ditetradecanoyl-sn-glycerol 3-phosphate in the cytosol. myristoyl-1-acylglycerol-3-phosphate O-acyltransferase (EC 2.3.1.51), no gene assigned.
- Glycerol-3-phosphate + fa11coa → CoA + 1-isoheptadecanoyl-sn-glycerol 3-phosphate in the cytosol. isoheptadecanoyl-glycerol-3-phosphate O-acyltransferase (EC 2.3.1.15), no gene assigned.
- fa11coa + 1-isoheptadecanoyl-sn-glycerol 3-phosphate → CoA + 1,2-diisoheptadecanoyl-sn-glycerol 3-phosphate in the cytosol. isoheptadecanoyl-1-acylglycerol-3-phosphate O-acyltransferase (EC 2.3.1.51), no gene assigned.
- Glycerol-3-phosphate + fa12coa → CoA + 1-anteisoheptadecanoyl-sn-glycerol 3-phosphate in the cytosol. anteisoheptadecanoyl-glycerol-3-phosphate O-acyltransferase (EC 2.3.1.15), no gene assigned.
- fa12coa + 1-anteisoheptadecanoyl-sn-glycerol 3-phosphate → CoA + 1,2-dianteisoheptadecanoyl-sn-glycerol 3-phosphate in the cytosol. anteisoheptadecanoyl-1-acylglycerol-3-phosphate O-acyltransferase (EC 2.3.1.51), no gene assigned.
- Glycerol-3-phosphate + fa1coa → CoA + 1-isotetradecanoyl-sn-glycerol 3-phosphate in the cytosol. isotetradecanoyl-glycerol-3-phosphate O-acyltransferase (EC 2.3.1.15), no gene assigned.
- fa1coa + 1-isotetradecanoyl-sn-glycerol 3-phosphate → CoA + 1,2-diisotetradecanoyl-sn-glycerol 3-phosphate in the cytosol. isotetradecanoyl-1-acylglycerol-3-phosphate O-acyltransferase (EC 2.3.1.51), no gene assigned.
- Glycerol-3-phosphate + fa3coa → CoA + 1-isopentadecanoyl-sn-glycerol 3-phosphate in the cytosol. isopentadecanoyl-glycerol-3-phosphate O-acyltransferase (EC 2.3.1.15), no gene assigned.
- fa3coa + 1-isopentadecanoyl-sn-glycerol 3-phosphate → CoA + 1,2-diisopentadecanoyl-sn-glycerol 3-phosphate in the cytosol. isopentadecanoyl-1-acylglycerol-3-phosphate O-acyltransferase (EC 2.3.1.51), no gene assigned.
- Glycerol-3-phosphate + fa4coa → CoA + 1-anteisopentadecanoyl-sn-glycerol 3-phosphate in the cytosol. anteisopentadecanoyl-glycerol-3-phosphate O-acyltransferase (EC 2.3.1.15), no gene assigned.
- fa4coa + 1-anteisopentadecanoyl-sn-glycerol 3-phosphate → CoA + 1,2-dianteisopentadecanoyl-sn-glycerol 3-phosphate in the cytosol. anteisopentadecanoyl-1-acylglycerol-3-phosphate O-acyltransferase (EC 2.3.1.51), no gene assigned.
- Glycerol-3-phosphate + fa6coa → CoA + 1-isohexadecanoyl-sn-glycerol 3-phosphate in the cytosol. isohexadecanoyl-glycerol-3-phosphate O-acyltransferase (EC 2.3.1.15), no gene assigned.
- fa6coa + 1-isohexadecanoyl-sn-glycerol 3-phosphate → CoA + 1,2-diisohexadecanoyl-sn-glycerol 3-phosphate in the cytosol. isohexadecanoyl-1-acylglycerol-3-phosphate O-acyltransferase (EC 2.3.1.51), no gene assigned.
- ATP + CoA + H+ + ocdca → PPi + AMP + strcoa in the cytosol. fatty-acid-CoA ligase (octadecanoate transport via vectoral Co-A coupling) (EC 6.2.1.3), no gene assigned.
- strcoa + 1-octadecanoyl-sn-glycerol 3-phosphate → CoA + 1,2-dioctadecanoyl-sn-glycerol 3-phosphate in the cytosol. stearoyl-1-acylglycerol-3-phosphate O-acyltransferase (EC 2.3.1.51), no gene assigned.
- ATP + CoA + H+ + hexadecenoate → PPi + AMP + Hexadecenoyl-CoA in the cytosol. fatty-acid-CoA ligase (hexadecenoate transport via vectoral Co-A coupling) (EC 6.2.1.3), no gene assigned.
- ATP + CoA + H+ + octadecenoate → PPi + AMP + Octadecenoyl-CoA in the cytosol. fatty-acid-CoA ligase (octadecenoate transport via vectoral Co-A coupling) (EC 6.2.1.3), no gene assigned.
- H2O + 1-tetradec-7-enoyl-sn-glycerol 3-phosphate → H+ + Glycerol-3-phosphate + tetradecenoate in the cytosol. Lysophospholipase L1 (2-acylglycerophosphotidate, n-C14:1) (periplasm) (EC 3.1.1.5), no gene assigned.
- ATP + CoA + H+ + tetradecenoate → PPi + AMP + Tetradecenoyl-CoA in the cytosol. fatty-acid-CoA ligase (tetradecenoate transport via vectoral Co-A coupling) (EC 6.2.1.3), no gene assigned.
- Dodecanoyl-ACP + 1-dodecanoyl-sn-glycerol 3-phosphate → ACP + 1,2-didodecanoyl-sn-glycerol 3-phosphate in the cytosol. 1-tetradecanoyl-sn-glycerol 3-phosphate O-acyltransferase (n-C12:0) (EC 2.3.1.51), no gene assigned.
- H2O + 1-dodecanoyl-sn-glycerol 3-phosphate → H+ + Glycerol-3-phosphate + ddca in the cytosol. Lysophospholipase L1 (2-acylglycerophosphotidate, n-C12:0) (periplasm) (EC 3.1.1.5), no gene assigned.
- ATP + CoA + H+ + ddca → PPi + AMP + Lauroyl-CoA in the cytosol. fatty-acid-CoA ligase (dodecanoate transport via vectoral Co-A coupling) (EC 6.2.1.3), no gene assigned.
- NAD + CoA + 3-Oxo-2-methylpropanoate → NADH + CO2 + Propionyl-CoA in the cytosol. 2-Methyl-3-oxopropanoate:NAD+ oxidoreductase (CoA-propanoylating) (EC 1.2.1.27), no gene assigned.
- H2O + Glycerone-phosphate → Phosphate + H+ + Glycerone in the cytosol. Glycerone phosphate phosphohydrolase (alkaline optimum) (EC 3.1.3.1), no gene assigned.
- H2O + sn-glycero-3-Phospho-1-inositol → Glycerol-3-phosphate + L-Inositol in the cytosol. sn-Glycero-3-phospho-1-inositol glycerophosphohydrolase (EC 3.1.4.44, 3.1.4.46), no gene assigned.
- H2O + Arylsulfate → Sulfate + H+ + Phenol in the cytosol. Phenol sulfate sulfohydrolase (EC 3.1.6.1), no gene assigned.
- H2O + ATP + GTP + Sulfate → Phosphate + PPi + GDP + APS in the cytosol. Sulfate adenyltransferase (EC 2.7.7.4), no gene assigned.
- H2O + S-Ribosylhomocysteine → D-Ribose + Homocysteine in the cytosol. S-(5-deoxy-D-ribos-5-yl)-L-homocysteine homocysteine-lyase (EC 4.4.1.21), no gene assigned.
- Citrate ⇌ Isocitrate in the cytosol. citrate hydro-lyase (EC 4.2.1.3), no gene assigned.
- H2O + Lactose-6-phosphate → Phosphate + H+ + LACT in the cytosol. Lactose 6-phosphate galactohydrolase (EC 3.2.1.23), no gene assigned.
- H2O + LACT → D-Glucose + Galactose in the cytosol. Lactose galactohydrolase (EC 3.2.1.108, 3.2.1.23), no gene assigned.
- beta D-Galactose ⇌ Galactose in the cytosol. aldose-1-epimerase (EC 5.1.3.3), no gene assigned.
- NADH + H+ + 2-Butenoate → NAD + Butyrate in the cytosol. butanoate:NAD+ delta2-oxidoreductase (EC 1.3.1.31), no gene assigned.
- H2O + Brachiose → 2 D-Glucose in the cytosol. Isomaltose 6-alpha-D-glucanohydrolase (EC 3.2.1.10), no gene assigned.
- H2O + N-Acetyl-O-acetylneuraminate → Acetate + H+ + Neu5Ac in the cytosol. N-Acyl-O-acetylneuraminate O-acetylesterase (EC 3.1.1.53), no gene assigned.
- ATP + Kanamycin A → ADP + Kanamycin 3'-phosphate in the cytosol. ATP:kanamycin 3'-O-phosphotransferase (EC 2.7.1.95), no gene assigned.
- H2O + N-Sulfo-D-glucosamine → Sulfate + GLUM in the cytosol. N-Sulfo-D-glucosamine sulfohydrolase (EC 3.10.1.1), no gene assigned.
- H2O + Pyrimidine 5'-nucleotide → 3 H+ + ribose-5-phosphate + Pyrimidine in the cytosol. Pyrimidine-5'-nucleotide phosphoribo(deoxyribo)hydrolase (EC 3.2.2.10), no gene assigned.
- Phosphate + N-D-Ribosylpyrimidine ⇌ Pyrimidine + Ribose 1-phosphate in the cytosol. Pyrimidine-nucleoside:orthophosphate alpha-D-ribosyltransferase (EC 2.4.2.2), no gene assigned.
- Phosphate + H+ + Nebularine ⇌ Purine + Ribose 1-phosphate in the cytosol. Purine nucleoside:orthophosphate ribosyltransferase (EC 2.4.2.1), no gene assigned.
- NADPH + H+ + 5-Dehydroshikimate → NADP + Shikimate in the cytosol. Shikimate:NADP+ 5-oxidoreductase (EC 1.1.1.25), no gene assigned.
- H2O + Allantoin → H+ + Allantoate in the cytosol. Allantoin amidohydrolase (EC 3.5.2.5), no gene assigned.
- Succinate + Cystathionine ⇌ L-Cysteine + O-Succinyl-L-homoserine in the cytosol. O-Succinyl-L-homoserine succinate-lyase (adding cysteine) (EC 2.5.1.48, 4.2.99.9), no gene assigned.
- H2O + L-Arabinono-1,5-lactone → H+ + L-Arabinonate in the cytosol. L-Arabinono-1,5-lactone lactonohydrolase (EC 3.1.1.17), no gene assigned.
- NADPH + H+ + Cholestenone → NADP + 5alpha-Cholestan-3-one in the cytosol. 5alpha-cholestan-3-one:NADP+ delta7-oxidoreductase (EC 1.3.1.22), no gene assigned.
- H2O + 3-Lysolecithin → Carboxylic acid + H+ + Glycerophosphocholine in the cytosol. 2-Acyl-sn-glycero-3-phosphocholine acylhydrolase (EC 3.1.1.5), no gene assigned.
- H2O + Oleate → (R)-10-Hydroxystearate in the cytosol. (R)-10-Hydroxystearate 10-hydro-lyase (EC 4.2.1.53), no gene assigned.
- H2O + D-O-Phosphoserine → Phosphate + H+ + D-Serine in the cytosol. D-O-Phosphoserine phosphohydrolase (EC 3.1.3.3), no gene assigned.
- H2O + NAD + 2-Propyn-1-al → NADH + 2 H+ + Propynoate in the cytosol. 2-Propyn-1-al:NAD+ oxidoreductase (EC 1.2.1.3), no gene assigned.
- dTDPglucose ⇌ dTDP-galactose in the cytosol. dTDPglucose 4-epimerase (EC 5.1.3.2), no gene assigned.
- H2O + 3'-Ribonucleotide → Phosphate + H+ + Ribonucleoside in the cytosol. 3'-Ribonucleotide phosphohydrolase (EC 3.1.3.6), no gene assigned.
- NADPH + H+ + Palmitoylglycerone phosphate → NADP + 1-Palmitoylglycerol 3-phosphate in the cytosol. 1-Palmitoylglycerol-3-phosphate:NADP+ oxidoreductase (EC 1.1.1.101), no gene assigned.
- H2O + 2',3'-Cyclic nucleotide → Nucleoside 3'-phosphate in the cytosol. Nucleoside-2',3'-cyclic-phosphate 3'-nucleotidohydrolase (EC 3.1.4.16), no gene assigned.
- H2O + Galactosylglycerol → Glycerol + Galactose in the cytosol. Galactosylglycerol galactohydrolase (EC 3.2.1.23), no gene assigned.
- NAD + (S,S)-2,3-Butanediol ⇌ NADH + H+ + (S)-Acetoin in the cytosol. (S,S)-Butane-2,3-diol:NAD+ oxidoreductase (EC 1.1.1.76), no gene assigned.
- H2O + Digalactosylceramide → Galactose + Cerebroside in the cytosol. Digalactosylceramide galactohydrolase (EC 3.2.1.22), no gene assigned.
- H+ + L-Glutaminyl-peptide → NH3 + 5-Oxoprolyl-peptide in the cytosol. L-Glutaminyl-peptide gamma-gluramyltransferase (cyclizing) (EC 2.3.2.5), no gene assigned.
- H2O + N-Acetylmuramoyl-Ala ⇌ L-Alanine + N-Acetyl-D-muramoate in the cytosol. N-Acetylmuramoyl-Ala amidohydrolase (EC 3.5.1.28), no gene assigned.
- H2O + N-Acetylmuramoyl-Ala ⇌ L-Alanine + N-Acetylmuramate in the cytosol. N-Acetylmuramoyl-Ala amidohydrolase (EC 3.5.1.28), no gene assigned.
- H2O + Globoside → N-Acetyl-D-chondrosamine + Trihexosylceramide in the cytosol. Trihexosylceramide N-acetylhexosaminohydrolase (EC 3.2.1.52), no gene assigned.
- 3-Phospho-D-erythronate ⇌ H2O + Phosphoenol-4-deoxy-3-tetrulosonate in the cytosol. 3-Phospho-D-erythronate hydro-lyase (EC 4.2.1.11), no gene assigned.
- NADP + Phosphate + L-Glutamate1-semialdehyde ⇌ NADPH + L-Glutamyl 1-phosphate in the cytosol. (S)-4-Amino-5-oxopentanoate:NADP+ 5-oxidoreductase (EC 1.2.1.41), no gene assigned.
- NADH + H+ + Androstanolone → NAD + Androstan-3alpha,17beta-diol in the cytosol. Androstan-3alpha,17beta-diol:NAD+ oxidoreductase (EC 1.1.1.53), no gene assigned.
- H2O + Glycoprotein N-acetyl-D-glucosaminyl-phospho-D-mannose → N-Acetyl-D-glucosamine + Glycoprotein phospho-D-mannose in the cytosol. Glycoprotein-N-acetyl-D-glucosaminyl-phospho-D-mannose (EC 3.1.4.45), no gene assigned.
- Phosphate + H+ + Lacto-N-biose ⇌ N-Acetyl-D-glucosamine + D-Galactose 1-phosphate in the cytosol. beta-D-Galactopyranosyl-(13)-N-acetyl-D-hexosamine:phosphate (EC 2.4.1.211), no gene assigned.
- ATP + N-Acetyl-D-glucosamine ⇌ ADP + N-Acetyl-D-glucosamine1-phosphate in the cytosol. ATP:N-acetyl-D-glucosamine 1-phosphotransferase (EC 2.7.1.162), no gene assigned.
- H2O + 1-Alkenylglycerophosphocholine → H+ + Glycerophosphocholine + Alkenate in the cytosol. 1-(1-Alkenyl)-sn-glycero-3-phosphocholine acylhydrolase (EC 3.1.1.5), no gene assigned.
- H2O + ATP + Selenomethionine ⇌ Phosphate + PPi + Se-Adenosylselenomethionine in the cytosol. ATP:L-methione S-adenosyltransferase (EC 2.5.1.6), no gene assigned.
- NADPH + H+ + GDP-4-oxo-L-rhamnose → NADP + GDP-L-rhamnose in the cytosol. dTDP-6-deoxy-L-mannose:NADP+ 4-oxidoreductase (EC 1.1.1.133), no gene assigned.
- NAD + 5beta-Cholestane-3alpha,7alpha,26-triol ⇌ NADH + H+ + 3alpha,7alpha-Dihydroxy-5beta-cholestan-26-al in the cytosol. rxn03282 (EC 1.1.1.1), no gene assigned.
- H2O + NAD + 3alpha,7alpha-Dihydroxy-5beta-cholestan-26-al → NADH + 2 H+ + 3alpha,7alpha-Dihydroxy-5beta-cholestanate in the cytosol. 3alpha,7alpha-Dihydroxy-5beta-cholestan-26-al:NAD+ oxidoreductase (EC 1.2.1.3), no gene assigned.
- 2 H2O + 4 H+ + Bilirubin-bisglucuronoside → 2 Glucuronate + D-Urobilinogen in the cytosol. Bilirubin beta-diglucuronide glucuronosohydrolase (EC 3.2.1.31), no gene assigned.
- 2 H2O + 6 H+ + Bilirubin-bisglucuronoside + Donor ⇌ 2 Glucuronate + D-Urobilinogen + Oxidized donor in the cytosol. Bilirubin beta-diglucuronide glucuronosohydrolase (EC 1.-.-.-, 3.2.1.31), no gene assigned.
- ATP + NH3 + Undecaprenyl-diphospho-N-acetylmuramoyl--N-acetylglucosamine-L-ala-D-glu-meso-2-6-diaminopimeloyl-D-ala-D-ala → ADP + Phosphate + H+ + Undecaprenyl-diphospho-N-acetylmuramoyl-(N-acetylglucosamine)-L-alanyl-D-glutaminyl-meso-2,6-diaminopimeloyl-D-alanyl-D-alanine in the cytosol. Undecaprenyl-diphospho-N-acetylmuramoyl-(N-acetylglucosamine)- (EC 6.3.1.2), no gene assigned.
- H2O + GA1 → Galactose + GA2 in the cytosol. Gal-beta1->3GalNAc-beta1->4Gal-beta1->4Glc-beta1->1'Cer (EC 3.2.1.23), no gene assigned.
- H2O + GA2 → N-Acetyl-D-chondrosamine + LacCer in the cytosol. beta-D-Galactosyl-1,4-beta-D-glucosylceramide (EC 3.2.1.52), no gene assigned.
- H2O + GQ1 → Neu5Ac + GT1b in the cytosol. Acylneuraminyl hydrolase (EC 3.2.1.18), no gene assigned.
- H2O + GT1b → Neu5Ac + GD1b in the cytosol. rxn03467 (EC 3.2.1.18), no gene assigned.
- trans-3-Chloro-2-propene-1-ol → 2 H+ + 3-Chloroallyl aldehyde in the cytosol. rxn03548 (EC 1.1.1.1), no gene assigned.
- H2O + 3-Chloroallyl aldehyde → 3 H+ + cis-3-Chloroacrylic acid in the cytosol. ADPglucose:sn-glycerol-3-phosphate 2-beta-D-glucosyltransferase (EC 1.2.1.3), no gene assigned.
- cis-3-Chloro-2-propene-1-ol → 2 H+ + 3-Chloroallyl aldehyde in the cytosol. rxn03549 (EC 1.1.1.1), no gene assigned.
- Isopentenyldiphosphate + all-trans-Hexaprenyl diphosphate → PPi + all-trans-Heptaprenyl diphosphate in the cytosol. trans-hexaprenyltranstransferase (EC 2.5.1.30), no gene assigned.
- Isopentenyldiphosphate + all-trans-Heptaprenyl diphosphate → PPi + Farnesylfarnesylgeraniol in the cytosol. rxn12008 (EC 2.5.1.-), no gene assigned.
- Isopentenyldiphosphate + Farnesylfarnesylgeraniol → PPi + Solanesyl diphosphate in the cytosol. (E)-octaprenyl-diphosphate:isopentenyl-diphosphate (EC 2.5.1.11), no gene assigned.
- Isopentenyldiphosphate + Solanesyl diphosphate → PPi + all trans Decaprenyl diphosphate in the cytosol. (E)-nonaprenyl-diphosphate:isopentenyl-diphosphatenonaprenyltranstransferase (EC 2.5.1.-), no gene assigned.
- Isopentenyldiphosphate + all trans Decaprenyl diphosphate → PPi + Bactoprenyl diphosphate in the cytosol. di-trans,poly-cis-decaprenyl-diphosphate:isopentenyl-diphosphate (EC 2.5.1.31), no gene assigned.
- Undecaprenyl-diphospho-N-acetylmuramoyl--N-acetylglucosamine-L-ala-D-glu-meso-2-6-diaminopimeloyl-D-ala-D-ala + two linked disacharide pentapeptide murein units (uncrosslinked, middle of chain) ⇌ Bactoprenyl diphosphate + three linked disacharide pentapeptide murein units (uncrosslinked, middle of chain) in the cytosol. murein polymerizing transglycosylase 2 (three linked units), no gene assigned.
- three linked disacharide pentapeptide murein units (uncrosslinked, middle of chain) ⇌ 2 D-Alanine + three disacharide linked murein units (pentapeptide crosslinked tetrapeptide (A2pm->D-ala) tetrapeptide corsslinked tetrapeptide (A2pm->D-ala)) (middle of chain) in the cytosol. murein crosslinking transpeptidase 1A:(A2pm->D-ala) (periplasm), no gene assigned.
- H2O + two disacharide linked murein units, pentapeptide crosslinked tetrapeptide (A2pm->D-ala) (middle of chain) ⇌ D-Alanine + two disacharide linked murein units, tetrapeptide corsslinked tetrapeptide (A2pm->D-ala) (middle of chain) in the cytosol. murein D,D-carboxypeptidase (murein5px4p) (periplasm) (EC 3.4.16.4), no gene assigned.
- H2O + three disacharide linked murein units (pentapeptide crosslinked tetrapeptide (A2pm->D-ala) tetrapeptide corsslinked tetrapeptide (A2pm->D-ala)) (middle of chain) ⇌ D-Alanine + three disacharide linked murein units (tetrapeptide crosslinked tetrapeptide (A2pm->D-ala) & tetrapeptide corsslinked tetrapeptide (A2pm->D-ala)) (middle of chain) in the cytosol. murein D,D-carboxypeptidase (murein5px4px4p) (periplasm) (EC 3.4.16.4), no gene assigned.
- H2O + two linked disacharide pentapeptide murein units (uncrosslinked, middle of chain) ⇌ D-Alanine + two linked disacharide pentapeptide and tetrapeptide murein units (uncrosslinked, middle of chain) in the cytosol. murein D,D-carboxypeptidase (murein5p5p) (periplasm) (EC 3.4.16.4), no gene assigned.
- H2O + two linked disacharide pentapeptide and tetrapeptide murein units (uncrosslinked, middle of chain) ⇌ D-Alanine + two linked disacharide tetrapeptide murein units (uncrosslinked, middle of chain) in the cytosol. murein D,D-carboxypeptidase (murein5p4p) (periplasm) (EC 3.4.16.4), no gene assigned.
- H2O + two linked disacharide pentapeptide and tripeptide murein units (uncrosslinked, middle of chain) ⇌ D-Alanine + two linked disacharide tetrapeptide and tripeptide murein units (uncrosslinked, middle of chain) in the cytosol. murein D,D-carboxypeptidase (murein5p3p) (periplasm) (EC 3.4.16.4), no gene assigned.
- H2O + two linked disacharide tetrapeptide and tripeptide murein units (uncrosslinked, middle of chain) ⇌ D-Alanine + two linked disacharide tripeptide murein units (uncrosslinked, middle of chain) in the cytosol. murein L,D-carboxypeptidase (murein4p3p) (periplasm) (EC 3.4.17.13), no gene assigned.
- H2O + two disacharide linked murein units, pentapeptide crosslinked tetrapeptide (A2pm->D-ala) (middle of chain) ⇌ two linked disacharide pentapeptide and tetrapeptide murein units (uncrosslinked, middle of chain) in the cytosol. murein D,D-endopeptidase (murein5px4p) (periplasm), no gene assigned.
- NADH + 2 O2 + 2 NO → NAD + H+ + 2 Nitrate in the cytosol. nitric oxide, NAD(P)H2:oxygen oxidoreductase (EC 1.14.12.17), no gene assigned.
- 2 H+ + 2 Cytochrome c2+ + Nitrate → H2O + Nitrite + 2 Cytochrome c3+ in the cytosol. Nitrite:(acceptor) oxidoreductase (EC 1.7.99.4), no gene assigned.
- NADPH + 2 O2 + 2 NO → NADP + H+ + 2 Nitrate in the cytosol. nitric oxide, NADPH2:oxygen oxidoreductase (EC 1.14.12.17), no gene assigned.
- NADPH + H+ + GDP-4-keto-6-L-deoxygalactose → NADP + GDP-L-fucose in the cytosol. rxn04866 (EC 1.1.1.271), no gene assigned.
- NADH + H+ + L-Sorbose → NAD + L-Iditol in the cytosol. L-iditol:NAD+ 2-oxidoreductase (EC 1.1.1.14), no gene assigned.
- H2O + 5'-Ribonucleotide → Phosphate + H+ + Ribonucleoside in the cytosol. 5'-ribonucleotide phosphohydrolase (EC 3.1.3.5), no gene assigned.
- ATP + CoA + H+ + fa1 → PPi + AMP + fa1coa in the cytosol. FACOAL140(ISO) (EC 6.2.1.3), no gene assigned.
- ATP + CoA + H+ + fa4 → PPi + AMP + fa4coa in the cytosol. FACOAL150(anteiso) (EC 6.2.1.3), no gene assigned.
- ATP + CoA + H+ + fa3 → PPi + AMP + fa3coa in the cytosol. FACOAL150(ISO) (EC 6.2.1.3), no gene assigned.
- ATP + CoA + H+ + fa6 → PPi + AMP + fa6coa in the cytosol. FACOAL160(ISO) (EC 6.2.1.3), no gene assigned.
- ATP + CoA + H+ + fa12 → PPi + AMP + fa12coa in the cytosol. FACOAL170(anteiso) (EC 6.2.1.3), no gene assigned.
- ATP + CoA + H+ + fa11 → PPi + AMP + fa11coa in the cytosol. FACOAL170(ISO) (EC 6.2.1.3), no gene assigned.
- H2O2 + 2 Cl- + 2 RH ⇌ 2 H2O + 2 RCl in the cytosol. Chloride:hydrogen-peroxide oxidoreductase (EC 1.11.1.10), no gene assigned.
- NADH + NH3 + 2-Oxo acid → H2O + NAD + alpha-Amino acid in the cytosol. rxn05778 (EC 1.4.1.1, 1.4.1.2, 1.4.1.3, 1.4.1.4, 1.4.1.5, 1.4.1.7, 1.4.1.8, 1.4.1.9, 1.4.1.10, 1.4.1.12, 1.4.1.15, 1.4.1.19, 1.4.1.20), no gene assigned.
- NADPH + NH3 + 2-Oxo acid → H2O + NADP + alpha-Amino acid in the cytosol. rxn05779 (EC 1.4.1.1, 1.4.1.2, 1.4.1.3, 1.4.1.4, 1.4.1.5, 1.4.1.7, 1.4.1.8, 1.4.1.9, 1.4.1.10, 1.4.1.12, 1.4.1.15, 1.4.1.19, 1.4.1.20), no gene assigned.
- H2O + NAD + RCHO → NADH + Carboxylic acid + 2 H+ in the cytosol. Aldehyde:NAD+ oxidoreductase (EC 1.2.1.3), no gene assigned.
- NADH + H+ + Ketone → NAD + Secondary alcohol in the cytosol. Secondary_alcohol:NAD+ oxidoreductase (EC 1.1.1.1), no gene assigned.
- NADPH + H+ + RCHO → NADP + 1-Alcohol in the cytosol. primary_alcohol:NADP+ oxidoreductase (EC 1.1.1.2, 1.1.1.71), no gene assigned.
- H2O + 1-Haloalkane ⇌ H+ + 1-Alcohol + Halide in the cytosol. 1-Haloalkane halidohydrolase (EC 3.8.1.5), no gene assigned.
- H2O + (S)-2-Haloacid ⇌ 2 H+ + Halide + (R)-2-Hydroxyacid in the cytosol. (S)-2-haloacid halidohydrolase (EC 3.8.1.2, 3.8.1.10), no gene assigned.
- H2O + Phosphate monoester → Phosphate + Alcohol + H+ in the cytosol. Orthophosphoric-monoester phosphohydrolase (alkaline optimum) (EC 3.1.3.1, 3.1.3.2), no gene assigned.
- 2 NADH + H+ + L-Histidine → H2O + 2 NAD + L-Histidinal in the cytosol. L-Histidinal:NAD+ oxidoreductase (EC 1.1.1.23), no gene assigned.
- 2 H2O + Lecithin → 2 Carboxylic acid + 2 H+ + Glycerophosphocholine in the cytosol. 2-Lysophosphatidylcholine acylhydrolase (EC 3.1.1.5), no gene assigned.
- H2O + Triglyceride → Carboxylic acid + H+ + 1,2-Diacyl-sn-glycerol in the cytosol. triacylglycerol acylhydrolase (EC 3.1.1.3, 3.1.1.34, 3.1.1.79), no gene assigned.
- H2O + 1,2-Diacyl-sn-glycerol → Carboxylic acid + H+ + 2-Glyceride in the cytosol. 1,2-Diacyl-sn-glycerol acylhydrolase (EC 3.1.1.3), no gene assigned.
- NADH + H+ + trans-2,3-Dehydroacyl-[acyl-carrier protein] → NAD + Acyl-[acyl-carrier protein] in the cytosol. acyl-[acyl-carrier-protein]:NAD+ oxidoreductase (EC 1.3.1.9), no gene assigned.
- NADH + H+ + Q → NAD + QH2 in the cytosol. NADH:ubiquinone oxidoreductase (EC 1.6.5.3), no gene assigned.
- UDP-N-acetylglucosamine + 1-Phosphatidyl-myo-inositol ⇌ UDP + N-Acetyl-D-glucosaminylphosphatidylinositol in the cytosol. UDP-N-acetyl-D-glucosamine:phosphatidylinositol (EC 2.4.1.198), no gene assigned.
- UDP-N-acetylglucosamine + beta-D-Galactosyl-1,4-N-acetyl-D-glucosaminyl-R ⇌ UDP + N-Acetyl-beta-D-glucosaminyl-1,6-beta-D-galactosyl-1,4-N-acetyl-D- glucosaminyl-R in the cytosol. UDP-N-acetyl-D-glucosamine:beta-D-galactosyl-1,4-N-acetyl-D- (EC 2.4.1.150), no gene assigned.
- S-Adenosyl-L-methionine + DNA adenine → S-Adenosyl-homocysteine + H+ + DNA 6-methylaminopurine in the cytosol. rxn06285 (EC 2.1.1.72), no gene assigned.
- S-Adenosyl-L-methionine + DNA cytosine → S-Adenosyl-homocysteine + H+ + DNA N4-methylcytosine in the cytosol. S-Adenosyl-L-methionine:DNA-cytosine N-methyltransferase (EC 2.1.1.113), no gene assigned.
- tRNA uridine → tRNA pseudouridine in the cytosol. tRNA-uridine uracilmutase (EC 5.4.99.12), no gene assigned.
- H2O + alpha-L-Fucoside → Alcohol + L-Fucose in the cytosol. alpha-L-fucoside fucohydrolase (EC 3.2.1.51), no gene assigned.
- (R)-3-Hydroxyacyl-CoA ⇌ H2O + cis-2,3-Dehydroacyl-CoA in the cytosol. (3R)-3-Hydroxyacyl-CoA hydro-lyase (EC 4.2.1.17), no gene assigned.
- H2O + ADP-D-ribosyl-[dinitrogen reductase] ⇌ ADP-D-ribose + [Dinitrogen reductase] in the cytosol. ADP-D-ribosyl-[dinitrogen reductase] ADPribosylhydrolase (EC 3.2.2.24), no gene assigned.
- H2O + GM3 → Neu5Ac + LacCer in the cytosol. rxn06394 (EC 3.2.1.18), no gene assigned.
- ATP + NH3 + Diphthine → ADP + Phosphate + H+ + Diphthamide in the cytosol. Diphthine:ammonia ligase (ADP-forming) (EC 6.3.2.22), no gene assigned.
- Base Q + tRNA guanine → H+ + Guanine + tRNA queuine in the cytosol. tRNA-guanine:queuine tRNA-ribosyltransferase (EC 2.4.2.29), no gene assigned.
- H2O + Monoamide of a dicarboxylic acid → NH3 + Dicarboxylate in the cytosol. Monoamide of a dicarboxylic acid amidohydrolase (EC 3.5.1.3), no gene assigned.
- H2O + Monocarboxylic acid amide → NH3 + Carboxylic acid in the cytosol. Monocarboxylic acid amide amidohydrolase (EC 3.5.1.4), no gene assigned.
- NAD + Protein dithiol → NADH + H+ + Protein disulfide in the cytosol. NADH:protein-disulfide oxidoreductase (EC 1.8.1.8), no gene assigned.
- NADP + Protein dithiol ⇌ NADPH + H+ + Protein disulfide in the cytosol. NADPH:protein-disulfide oxidoreductase (EC 1.8.1.8), no gene assigned.
- UDP-glucose + (Glycerophosphate)n ⇌ UDP + alpha-D-Glucosylpoly(glycerol phosphate) in the cytosol. UDPglucose:poly(glycerol-phosphate) alpha-D-glucosyltransferase (EC 2.4.1.52), no gene assigned.
- H2O + S-(2-Hydroxyacyl)glutathione → GSH + 2-Hydroxy carboxylate in the cytosol. S-(2-Hydroxyacyl)glutathione hydrolase (EC 3.1.2.6), no gene assigned.
- 2 GSH + 2 H+ + Arsenate ⇌ H2O + Oxidized glutathione + Arsenite in the cytosol. arsenate reductase (EC 1.20.4.1), no gene assigned.
- H2O + N-Substituted aminoacyl-tRNA → H+ + tRNA + N-Substituted amino acid in the cytosol. Aminoacyl-tRNA aminoacylhydrolase (EC 3.1.1.29), no gene assigned.
- H2O + DGDG → Galactose + MGDG in the cytosol. Digalactosyl-diacylglycerol galactohydrolase (EC 3.2.1.22), no gene assigned.
- ATP + H+ + BIOT + Apo-[acetyl-CoA carboxylase] → PPi + AMP + Holo-[acetyl-CoA carboxylase] in the cytosol. Biotin:apo-[acetyl-CoA:carbondioxide ligase (ADP-forming)] ligase (EC 6.3.4.15), no gene assigned.
- H2O + GD1a → Neu5Ac + GM1 in the cytosol. rxn06760 (EC 3.2.1.18), no gene assigned.
- H2O + GM1 → Galactose + GM2 in the cytosol. D-Galactosyl-N-acetyl-D-galactosaminyl-(N-acetylneuraminyl)-D- (EC 3.2.1.23), no gene assigned.
- H2O + GM2 → Neu5Ac + GA2 in the cytosol. rxn06752 (EC 3.2.1.18), no gene assigned.
- S-Adenosyl-L-methionine + Dihydroflavodoxin + [Formate C-acetyltransferase]-glycine ⇌ L-Methionine + 5'-Deoxyadenosine + Flavodoxin semiquinone + [Formate C-acetyltransferase]-glycin-2-yl radical in the cytosol. Formate acetyltransferase-glycine (EC 1.97.1.4), no gene assigned.
- H2O + L-Methionine + trdox ⇌ trdrd + L-Methionine (S)-S-oxide in the cytosol. L-methionine:thioredoxin-disulfide S-oxidoreductase (EC 1.8.4.11, 1.8.4.13), no gene assigned.
- H2S2O3 + O-Acetyl-L-serine + trdrd → Acetate + Sulfite + L-Cysteine + trdox in the cytosol. cysteine synthase (Thiosulfate) (EC 4.2.99.8, 2.5.1.47, 2.5.1.49), no gene assigned.
- H2O + trdox + Peptide-L-methionine ⇌ trdrd + Peptide-L-methionine (S)-S-oxide in the cytosol. peptide-L-methionine:thioredoxin-disulfide S-oxidoreductase (EC 1.8.4.11), no gene assigned.
- trdrd + Ribonucleoside diphosphate → H2O + 2'-Deoxyribonucleoside diphosphate + trdox in the cytosol. 2'-Deoxyribonucleoside diphosphate:oxidized-thioredoxin (EC 1.17.4.1), no gene assigned.
- H2O + trdox + Peptide-L-methionine ⇌ trdrd + Peptide-L-methionine (R)-S-oxide in the cytosol. peptide-methionine:thioredoxin-disulfide S-oxidoreductase (EC 1.8.4.12), no gene assigned.
- Ribonucleoside triphosphate + trdrd → H2O + 2'-Deoxyribonucleoside triphosphate + trdox in the cytosol. 2'-Deoxyribonucleoside triphosphate:oxydized-thioredoxin (EC 1.17.4.2), no gene assigned.
- H2O + Cyanoglycoside → D-Glucose + Cyanohydrin in the cytosol. Cyanoglycoside glucohydrolase (EC 3.2.1.21), no gene assigned.
- cis-3-Chloro-2-propene-1-ol → 2 H+ + cis-3-Chloroallyl aldehyde in the cytosol. rxn06889 (EC 1.1.1.1), no gene assigned.